One subsystem of SRR9222246.asm1 (Gibbons-Lab/2021_microbiome_course_data), a genome-scale metabolic model of an organism or community that the file does not name: 3 reactions.
The model file names no subsystems; reactions are grouped by the subsystem or pathway that their identifiers have in BiGG, VMH, KEGG or MetaCyc, so a group may be only a fragment of its pathway.

- CoA + 4 H+ + O-Succinylbenzoyl-CoA <=> Benzoyl-CoA + Succinyl-CoA in the cytosol. Benzoylsuccinyl-CoA thiolase, no gene assigned.
- Benzaldehyde + H2O + NAD+ <=> Benzoate + 2 H+ + NADH in the cytosol. Benzaldehyde dehydrogenase (EC 1.2.1.28, 1.2.1.29), no gene assigned.
- ATP + Benzoate + CoA + 4 H+ => AMP + Benzoyl-CoA + Diphosphate in the cytosol. Benzoate CoA ligase (EC 6.2.1.25), no gene assigned.

Subsystem: Aromatic Compound degradation